One subsystem of Generated by homology with MetaCyc database (JunGeng/Microbiota-D3), a genome-scale metabolic model of Clostridium sp.: 3 reactions and 3 genes.

- acetate + ATP <-> acetyl phosphate + ADP in the system. acetate kinase (EC 2.7.2.1), encoded by WP_008400892.1. Rhea 11355; KEGG R00315.
- acetyl-CoA + phosphate <-> acetyl phosphate + CoA in the system. phosphate acetyltransferase;phosphotransacetylase (EC 2.3.1.8), encoded by WP_008401728.1. Rhea 19524; KEGG R00230.
- acetyl-CoA + formate <-> CoA + pyruvate in the system. pyruvate formate-lyase;pyruvate formate lyase (EC 2.3.1.54), encoded by WP_008401906.1. Rhea 11847; KEGG R00212.

Genes: WP_008400892.1, WP_008401906.1, WP_008401728.1

Subsystem: pyruvate fermentation to acetate IV